Nitrogen cycle - Micromonospora terminaliae
KEGG pathway mtem01310
Organism: Micromonospora terminaliae (Prokaryotes > Bacteria > Actinomycetota > Micromonospora)
Projected from a reference pathway through KEGG orthologs, so not all of it need apply to this organism.
Class: Pathway map

[Assimilatory nitrate reduction, nitrate => ammonia (module M00531, partly present)]
1) Nitrate => Nitrite. Nitrite + Acceptor + H2O <=> Nitrate + Reduced acceptor (R00798, EC 1.7.99.-). Catalysed by assimilatory nitrate reductase electron transfer subunit: GCE86_21905; assimilatory nitrate reductase catalytic subunit: GCE86_21900.
2) Nitrite => Ammonia. Ammonia + 3 NAD+ + 2 H2O <=> Nitrite + 3 NADH + 3 H+ (R00787, EC 1.7.1.15). Catalysed by nitrite reductase (NADH) large subunit: nirB (GCE86_21910); nitrite reductase (NADH) small subunit: nirD (GCE86_21915).
